AGORA2 Escherichia coli KTE186: Fatty acid oxidation
Organism: Escherichia coli KTE186
21 reactions and 24 genes.

- Acetyl-CoA + Butanoyl-CoA ⇌ 3-Oxohexanoyl-CoA + CoA in the cytosol. acetyl-CoA C-acyltransferase (butanoyl-CoA) (r) (EC 2.3.1.16), encoded by (WP_000531978.1 or A13I_RS23810 or A13I_RS23245 or A13I_RS15315 or WP_016237607.1) or (A13I_RS15315 or A13I_RS23245 or WP_016237489.1 or A13I_RS21065 or A13I_RS23810 or WP_000786534.1). MetaNetX MNXR343.
- Acetyl-CoA + Hexanoyl-CoA (n-C6:0CoA) ⇌ 3-Oxooctanoyl-CoA + CoA in the cytosol. acetyl-CoA C-acyltransferase (hexanoyl-CoA) (r) (EC 2.3.1.16), encoded by WP_000531978.1 or A13I_RS23245 or A13I_RS23810 or A13I_RS15315 or WP_016237607.1. MetaNetX MNXR344.
- Acetyl-CoA + Octanoyl-CoA (n-C8:0CoA) ⇌ 3-Oxodecanoyl-CoA + CoA in the cytosol. acetyl-CoA C-acyltransferase (octanoyl-CoA) (r) (EC 2.3.1.16), encoded by A13I_RS23810 or A13I_RS23245 or A13I_RS15315 or WP_000531978.1 or WP_016237607.1. MetaNetX MNXR345.
- Acetyl-CoA + Decanoyl-CoA (n-C10:0CoA) ⇌ 3-Oxododecanoyl-CoA + CoA in the cytosol. acetyl-CoA C-acyltransferase (decanoyl-CoA) (r) (EC 2.3.1.16), encoded by WP_000531978.1 or A13I_RS15315 or A13I_RS23245 or A13I_RS23810 or WP_016237607.1. MetaNetX MNXR346.
- Acetyl-CoA + Dodecanoyl-CoA (n-C12:0CoA) ⇌ 3-Oxotetradecanoyl-CoA + CoA in the cytosol. acetyl-CoA C-acyltransferase (dodecanoyl-CoA) (r) (EC 2.3.1.16), encoded by WP_000531978.1 or A13I_RS23810 or A13I_RS23245 or A13I_RS15315 or WP_016237607.1. MetaNetX MNXR347.
- Acetyl-CoA + Tetradecanoyl-CoA (n-C14:0CoA) ⇌ 3-oxopalmitoyl-CoA(4-) + CoA in the cytosol. acetyl-CoA C-acyltransferase (tetradecanoyl-CoA) (r) (EC 2.3.1.16), encoded by WP_016237607.1 or WP_000531978.1 or A13I_RS15315 or A13I_RS23810 or A13I_RS23245. MetaNetX MNXR348.
- H2O + O-Acylcarnitine ⇌ R total + L-Carnitine + H+ in the cytosol. O-Acylcarnitine acylhydrolase, encoded by A13I_RS08665 or WP_000815414.1.
- L-Carnitine + crotonobetainyl-CoA ⇌ L-Carnitinyl-CoA + crotonobetaine in the cytosol. crotonobetainyl-CoA: carnitine CoA transferase (EC 2.8.3.21), encoded by A13I_RS11805. MetaNetX MNXR94174.
- gamma-butyrobetainyl-CoA + NAD+ ⇌ crotonobetainyl-CoA + H+ + NADH in the cytosol. Butyrobetainyl-CoA conversion to crotonobetainyl-CoA, no gene assigned.
- cis,cis-11,14-eicosadienoyl-CoA + H2O → CoA + Cis,Cis-11,14-Eicosadienoic Acid + H+ in the cytosol. Acylcoa Hydrolase, Cis, Cis-11, 14-Eicosadienoyl Coenzyme A, encoded by WP_000419040.1 or A13I_RS10340 or A13I_RS24225.
- (13Z,16Z)-Docosadi-13,16-enoyl-CoA + H2O ⇌ CoA + 13,16-Docosadienoic acid + 2 H+ in the cytosol. (13Z,16Z)-Docosadi-13,16-enoyl-CoA hydrolase, encoded by WP_000419040.1 or A13I_RS24225 or A13I_RS10340.
- H2O + Octanoyl-ACP (n-C8:0ACP) → acyl carrier protein + H+ + octanoate (n-C8:0) in the cytosol. fatty-acyl-ACP hydrolase (EC 3.1.2.21), encoded by A13I_RS10340 or A13I_RS24225 or WP_000419040.1. MetaNetX MNXR82687.
- acyl carrier protein + Acetyl-CoA ⇌ Acetyl-ACP + CoA in the cytosol. Acetyl Coenzyme A Acp Transacylase (EC 2.3.1.38), encoded by A13I_RS06215 and A13I_RS06235. MetaNetX MNXR35617.
- Decanoyl-ACP (n-C10:0ACP) + H2O ⇌ acyl carrier protein + caprate + H+ in the cytosol. fatty-acyl-ACP hydrolase, encoded by A13I_RS24225 or A13I_RS10340 or WP_000419040.1.
- acyl carrier protein + Malonyl-CoA ⇌ CoA + Malonyl-[acyl-carrier protein] in the cytosol. Malonyl Coenzyme A-Acp Transacylase (EC 2.3.1.85), encoded by A13I_RS06230. MetaNetX MNXR35619.
- (S)-3-Hydroxyacyl-CoA + NAD+ ⇌ 3-Oxoacyl-CoA + H+ + NADH in the cytosol. (3S)-3-Hydroxyacyl-CoA:NAD+ oxidoreductase, encoded by A13I_RS23250 or A13I_RS15310.
- clupanodonyl CoA + H2O → clupanodonic acid + CoA + H+ in the cytosol. Palmitoyl Coenzyme A Hydrolase (EC 3.1.2.2), encoded by WP_000419040.1 or A13I_RS10340 or A13I_RS24225.
- 11Z,14Z,17Z-Eicosatrienoyl Coenzyme A + H2O → 11,14,17-Eicosatrienoic acid + CoA + H+ in the cytosol. Palmitoyl Coenzyme A Hydrolase (EC 3.1.2.2), encoded by WP_000419040.1 or A13I_RS24225 or A13I_RS10340.
- adrenyl coenzyme A + H2O → adrenic acid + CoA + H+ in the cytosol. Palmitoyl Coenzyme A Hydrolase (EC 3.1.2.2), encoded by A13I_RS24225 or A13I_RS10340 or WP_000419040.1.
- O2 + Palmitoyl-CoA (n-C16:0CoA) + All-trans-Retinol → Retinyl Palmitate + CoA + H2O in the cytosol. Palmitoyl-CoA:retinol O-acyltransferase, encoded by WP_000086709.1 or A13I_RS23465 or WP_000584521.1.
- H2O + leukotriene C4(2-) ⇌ L-glutamate + Leukotriene D4 in the cytosol. (5-Glutamyl)-Peptide:Amino-Acid 5-Glutamyltransferase Arachidonic Acid Metabolism (EC 3.4.19.14), encoded by WP_000513796.1 or WP_000568394.1. MetaNetX MNXR100134.